Organism: Mus musculus
Category: Metabolic

Description:
A triglyceride (TG, triacylglycerol, TAG, or triacylglyceride) is an ester derived from glycerol and three fatty acids. Triglycerides are the main constituents of body fat in humans and other animals, as well as vegetable fat. They are also present in the blood to enable the bidirectional transference of adipose fat and blood glucose from the liver, and are a major component of human skin oils (Wikipedia). De novo biosynthesis of triglycerides is also known as the phosphatidic acid pathway, and it is mainly associated with the liver and adipose tissue. All membrane-localized enzymes are coloured dark green in the image. First, dihydroxyacetone phosphate (or glycerone phosphate) from glycolysis is used by the cytosolic enzyme glycerol-3-phosphate dehydrogenase [NAD(+)] to synthesize sn-glycerol 3-phosphate. Second, the mitochondrial outer membrane enzyme glycerol-3-phosphate acyltransferase esterifies an acyl-group to the sn-1 position of sn-glycerol 3-phosphate to form 1-acyl-sn-glycerol 3-phosphate (lysophosphatidic acid or LPA). The next three steps are localized to the endoplasmic reticulum membrane. The enzyme 1-acyl-sn-glycerol-3-phosphate acyltransferase converts LPA into phosphatidic acid (1,2-diacyl-sn-glycerol 3-phosphate) by esterifying an acyl-group to the sn-2 position of the glycerol backbone. Next, magnesium-dependent phosphatidate phosphatase catalyzes the conversion of phosphatidic acid into diacylglycerol. Last, the enzyme diacylglycerol O-acyltransferase synthesizes triacylglycerol from diacylglycerol and a fatty acyl-CoA.

Reactions:
1. NADH + Dihydroxyacetone phosphate + Hydrogen Ion => NAD + Glycerol 3-phosphate; enzyme: Glycerol-3-phosphate dehydrogenase [NAD(+)], cytoplasmic (Gpd1)
2. Isoheneicosanoyl-CoA + Glycerol 3-phosphate => Coenzyme A + LPA(i-21:0/0:0); enzyme: Glycerol-3-phosphate acyltransferase 1, mitochondrial (Gpam)
3. Transport: LPA(i-21:0/0:0) [Mitochondrial Outer Membrane] => LPA(i-21:0/0:0) [Endoplasmic Reticulum Membrane]
4. Isoheneicosanoyl-CoA + LPA(i-21:0/0:0) => Coenzyme A + PA(i-21:0/i-21:0); enzyme: 1-acyl-sn-glycerol-3-phosphate acyltransferase beta (Agpat2)
5. Water + PA(i-21:0/i-21:0) => DG(i-21:0/i-21:0/0:0) + Phosphate; enzyme: Phosphatidate phosphatase LPIN1 (Lpin1)
6. DG(i-21:0/i-21:0/0:0) + Isoheptadecanoyl-CoA => Coenzyme A + TG(i-21:0/i-21:0/i-17:0); enzyme: Diacylglycerol O-acyltransferase 1 (Dgat1)

Linked pathways:
Glycolysis via Dihydroxyacetone phosphate

Proteins:
Diacylglycerol O-acyltransferase 1 (Dgat1, Q9Z2A7); Glycerol-3-phosphate acyltransferase 1, mitochondrial (Gpam, Q61586); Phosphatidate phosphatase LPIN1 (Lpin1, Q91ZP3); 1-acyl-sn-glycerol-3-phosphate acyltransferase beta (Agpat2, Q8K3K7); Glycerol-3-phosphate dehydrogenase [NAD(+)], cytoplasmic (Gpd1, P13707)

Metabolites:
Coenzyme A; DG(i-21:0/i-21:0/0:0); Dihydroxyacetone phosphate; Glycerol 3-phosphate; Hydrogen Ion; Isoheneicosanoyl-CoA; Isoheptadecanoyl-CoA; LPA(i-21:0/0:0); NAD; NADH; PA(i-21:0/i-21:0); Phosphate; TG(i-21:0/i-21:0/i-17:0); Water

Pathway: De Novo Triacylglycerol Biosynthesis TG(i-21:0/i-21:0/i-17:0) (SMP0104172, PW105212)